S28_minglc_871_04-11-2021 (andreas-wagner-uzh/community-assembly-2022): Reactions with no subsystem (part 3 of 3)
Organism: an organism or community that the file does not name
760 reactions.

- NADP + 23dhmb <=> NADPH + H+ + alac-S in the cytosol. ijo1366_ECOLI_70_KARA1, no gene assigned.
- H2O + ATP + L-Aspartate + L-Glutamine => PPi + AMP + L-Glutamate + H+ + L-Asparagine in the cytosol. ijo1366_ECOLI_433_ASNS1, no gene assigned.
- L-Glutamine + chor => Pyruvate + L-Glutamate + H+ + anth in the cytosol. ijo1366_ECOLI_621_ANS, no gene assigned.
- NAD + 4-(Phosphonooxy)-threonine + dxyl5p => 2 H2O + NADH + Phosphate + CO2 + H+ + pdx5p in the cytosol. ijo1366_ECOLI_725_PDX5PS, no gene assigned.
- H2O + pdx5p => Phosphate + pydxn in the cytosol. ijo1366_ECOLI_994_PDXPP, no gene assigned.
- H2O + hisp => Phosphate + histd in the cytosol. ijo1366_ECOLI_937_HISTP, no gene assigned.
- H2O + 2 NAD + histd => 2 NADH + 3 H+ + L-Histidine in the cytosol. ijo1366_ECOLI_938_HISTD, no gene assigned.
- PPi + L-Serine <=> Phosphate + pser-L in the cytosol. Pyrophosphate:L-serine O-phosphotransferase, no gene assigned.
- H2O + NAD + D-Erythrose4-phosphate <=> NADH + 2 H+ + 4per in the cytosol. ijo1366_ECOLI_726_E4PD, no gene assigned.
- NAD + 4per <=> NADH + H+ + ohpb in the cytosol. ijo1366_ECOLI_258_PERD, no gene assigned.
- H2O + Phosphoenolpyruvate + D-Erythrose4-phosphate => Phosphate + 2dda7p in the cytosol. ijo1366_ECOLI_727_DDPA, no gene assigned.
- 2dda7p => Phosphate + 3dhq in the cytosol. ijo1366_ECOLI_126_DHQS, no gene assigned.
- 3dhq => H2O + 3dhsk in the cytosol. ijo1366_ECOLI_183_DHQTi, no gene assigned.
- NADPH + H+ + 3dhsk <=> NADP + skm in the cytosol. ijo1366_ECOLI_184_SHK3Dr, no gene assigned.
- ATP + skm => ADP + H+ + skm5p in the cytosol. ijo1366_ECOLI_561_SHKK, no gene assigned.
- Phosphoenolpyruvate + skm5p <=> Phosphate + 3psme in the cytosol. ijo1366_ECOLI_1118_PSCVT, no gene assigned.
- 3psme => Phosphate + chor in the cytosol. ijo1366_ECOLI_244_CHORS, no gene assigned.
- chor => ichor in the cytosol. ijo1366_ECOLI_618_ICHORSi, no gene assigned.
- chor => Pyruvate + 4hbz in the cytosol. ijo1366_ECOLI_617_CHRPL, no gene assigned.
- H2O + 4-Chlorobenzoate <=> H+ + 4hbz + cl in the cytosol. 4-Chlorobenzoate chlorohydrolase, no gene assigned.
- chor => pphn in the cytosol. ijo1366_ECOLI_619_CHORM, no gene assigned.
- H+ + pphn => H2O + CO2 + phpyr in the cytosol. ijo1366_ECOLI_924_PPNDH, no gene assigned.
- L-Aspartate + phpyr <=> Oxaloacetate + L-Phenylalanine in the cytosol. L-Aspartate:phenylpyruvate aminotransferase, no gene assigned.
- ATP + Oxaloacetate => ADP + CO2 + Phosphoenolpyruvate in the cytosol. ijo1366_ECOLI_542_PPCK, no gene assigned.
- H2O + CO2 + Phosphoenolpyruvate => Phosphate + Oxaloacetate + H+ in the cytosol. ijo1366_ECOLI_631_PPC, no gene assigned.
- NAD + L-Malate <=> NADH + Oxaloacetate + H+ in the cytosol. ijo1366_ECOLI_1079_MDH, no gene assigned.
- H2O + NADP + L-Aspartate <=> NADPH + NH3 + Oxaloacetate + H+ in the cytosol. L-aspartate:NADP+ oxidoreductase (deaminating), no gene assigned.
- H2O + Phosphoenolpyruvate + ara5p => Phosphate + kdo8p in the cytosol. ijo1366_ECOLI_419_KDOPS, no gene assigned.
- H2O + kdo8p => Phosphate + KDO in the cytosol. ijo1366_ECOLI_950_KDOPP, no gene assigned.
- H2O + H+ + csn => ura + NH3 in the cytosol. ijo1366_ECOLI_639_CSND, no gene assigned.
- Phosphate + Deoxyuridine <=> ura + deoxyribose-1-phosphate in the cytosol. ijo1366_ECOLI_722_DURIPP, no gene assigned.
- ATP + pydx => ADP + Pyridoxal phosphate + H+ in the cytosol. ijo1366_ECOLI_550_PYDXK, no gene assigned.
- Pyridoxal phosphate + L-Alanine => Pyruvate + pyam5p in the cytosol. ijo1366_ECOLI_384_ALATA_L2, no gene assigned.
- H2O + pyam5p => Phosphate + pydam in the cytosol. ijo1366_ECOLI_1012_HYPOE, no gene assigned.
- H2O + NAD + 2-Acetamidofluorene <=> NADH + H+ + N-Hydroxy-2-acetamidofluorene in the cytosol. NADH:N-hydroxy-2-acetamidofluorene N-oxidoreductase, no gene assigned.
- H2O + H+ + gua => xan + NH3 in the cytosol. ijo1366_ECOLI_868_GUAD, no gene assigned.
- rbflvrd + 2 Generic ferrioxamine-Fe-III => 2 Fe2+ + 2 H+ + Riboflavin + 2 feoxam-un in the cytosol. ECOLI_27_FEOXAMR3, no gene assigned.
- 2 Fe2+ + fadh2 + 2 IscS with bound sulfur + IscU with bound [2Fe-2S] cluster => FAD + 6 H+ + 2 IscS sulfur acceptor protein + IscU with two bound [2Fe-2S] clusters in the cytosol. ISC [2Fe-2S] Synthesis II, no gene assigned.
- L-Cysteine + IscS sulfur acceptor protein => L-Alanine + IscS with bound sulfur in the cytosol. ISC Cysteine desulfuration, no gene assigned.
- 2 Fe2+ + fadh2 + 2 IscS with bound sulfur + IscU scaffold protein => FAD + 6 H+ + 2 IscS sulfur acceptor protein + IscU with bound [2Fe-2S] cluster in the cytosol. ISC [2Fe-2S] Synthesis, no gene assigned.
- 4 H+ + IscU with bound [2Fe-2S] cluster => [2Fe-2S] iron-sulfur cluster + IscU scaffold protein in the cytosol. ISC [2Fe-2S] Transfer, no gene assigned.
- [2Fe-1S] desulfurated iron-sulfur cluster + IscS with bound sulfur + IscU scaffold protein => 4 H+ + IscS sulfur acceptor protein + IscU with bound [2Fe-2S] cluster in the cytosol. ISC [2Fe-2S] regeneration, no gene assigned.
- NADH + IscS with bound sulfur + MoaD Protein with bound AMP => NAD + AMP + IscS sulfur acceptor protein + MoaD Protein with thiocarboxylate in the cytosol. MoaD sulfuration (nadh, assumed), no gene assigned.
- Cyclic pyranopterin monophosphate; C18239 + cu2 + 2 MoaD Protein with thiocarboxylate => 5 H+ + 2 MoaD Protein with carboxylate + Molybdopterin; C05924 in the cytosol. Molybdopterin synthase, no gene assigned.
- ATP + H+ + MoaD Protein with carboxylate => PPi + MoaD Protein with bound AMP in the cytosol. Molybdopterin synthase sulfurylase, no gene assigned.
- ATP + H+ + Molybdopterin; C05924 => PPi + Adenylated molybdopterin in the cytosol. Molybdopterin adenylyltransferase, no gene assigned.
- Molybdenum cofactor; C18237 + Adenylated molybdopterin => AMP + Bis-molybdenum cofactor + cu2 in the cytosol. Bis-molybdenum cofactor synthase, no gene assigned.
- GTP + H+ + Bis-molybdenum cofactor => PPi + Bis-molybdopterin mono-guanine dinucleotide in the cytosol. Bis-molybdopterin guanine dinucleotide synthase (single GDP), no gene assigned.
- GTP + H+ + Bis-molybdopterin mono-guanine dinucleotide => PPi + Bis-molybdopterin guanine dinucleotide in the cytosol. Bis-molybdopterin guanine dinucleotide synthase, no gene assigned.
- 2 H+ + Molybdate + Adenylated molybdopterin => H2O + AMP + cu2 + Molybdenum cofactor; C18237 in the cytosol. Molybdenum cofactor synthase, no gene assigned.
- 2 H+ + fadh2 + IscU with two bound [2Fe-2S] clusters => FAD + IscU with bound [4Fe-4S] cluster in the cytosol. ISC [4Fe-4S] Reduction, no gene assigned.
- 4 H+ + IscU with bound [4Fe-4S] cluster => [4Fe-4S] iron-sulfur cluster + IscU scaffold protein in the cytosol. ISC [4Fe-4S] Transfer, no gene assigned.
- 2 [4Fe-4S] iron-sulfur cluster + H2O2 + 2 H+ => 2 [3Fe-4S] damaged iron-sulfur cluster + 2 H2O + 2 fe3 in the cytosol. Iron-sulfur cluster damage (peroxide, spontaneous), no gene assigned.
- Cinchonidinone <=> Cinchoninone in the cytosol. Cinchoninone epimerase, no gene assigned.
- [2Fe-1S] desulfurated iron-sulfur cluster + H2O + ATP + SufBCD scaffold complex + SufSE with bound sulfur => ADP + Phosphate + 5 H+ + SufBCD with bound [2Fe-2S] cluster + SufSE sulfur acceptor complex in the cytosol. SUF [2Fe-2S] regeneration, no gene assigned.
- galct-D => H2O + 5dh4dglc in the cytosol. ijo1366_ECOLI_790_GALCTD, no gene assigned.
- NAD + 3hddcoa => NADH + H+ + 3oddcoa in the cytosol. ECOLI_195_HACD5i, no gene assigned.
- H2O + NAD => AMP + 2 H+ + Nicotinamide ribonucleotide in the cytosol. ijo1366_ECOLI_967_NADDP, no gene assigned.
- ATP + H+ + Nicotinamide ribonucleotide => NAD + PPi in the cytosol. ijo1366_ECOLI_520_NMNAT, no gene assigned.
- NADH + O2 + H+ + 4,4-Dimethyl-5alpha-cholest-7-en-3beta-ol <=> H2O + NAD + 4beta-Hydroxymethyl-4alpha-methyl-5alpha-cholest-7-en-3beta-ol in the cytosol. 4,4-Dimethyl-5alpha-cholest-7-en-3beta-ol,hydrogen-donor:oxygen, no gene assigned.
- H2O + CO2 <=> H+ + hco3 in the cytosol. ijo1366_ECOLI_632_HCO3E, no gene assigned.
- 3 H+ + hco3 + cynt => 2 CO2 + NH3 in the cytosol. ijo1366_ECOLI_653_CYNTAH, no gene assigned.
- trdrd + metsox-S-L => H2O + L-Methionine + trdox in the cytosol. ijo1366_ECOLI_1094_METSOXR1, no gene assigned.
- 2 GTP <=> PPi + gp4g in the cytosol. GTP:GTP guanylyltransferase, no gene assigned.
- FAD + hxcoa <=> fadh2 + hx2coa in the cytosol. ijo1366_ECOLI_739_ACOAD2f, no gene assigned.
- 3hhcoa <=> H2O + hx2coa in the cytosol. ijo1366_ECOLI_200_ECOAH2, no gene assigned.
- Phosphate + Propionyl-CoA => CoA + ppap in the cytosol. ijo1366_ECOLI_1120_PTA2, no gene assigned.
- 2 cpgn + Reduced FMN => 2 Fe2+ + fmn + 2 H+ + 2 cpgn-un in the cytosol. ijo1366_ECOLI_17_CPGNR2, no gene assigned.
- H2O + melib => D-Glucose + gal in the cytosol. ijo1366_ECOLI_961_GALS3, no gene assigned.
- ATP + tag6p-D => ADP + H+ + D-Tagatose 1,6-biphosphate in the cytosol. ijo1366_ECOLI_562_PFK_2, no gene assigned.
- ru5p-D <=> D-Xylulose5-phosphate in the cytosol. ijo1366_ECOLI_1139_RPE, no gene assigned.
- ATP + s7p => ADP + H+ + s17bp in the cytosol. Phosphofructokinase (s7p), no gene assigned.
- H2O + O2 + etha <=> NH3 + H2O2 + gcald in the cytosol. Ethanolamine:oxygen oxidoreductase (deaminating), no gene assigned.
- H2O + NAD + gcald => NADH + 2 H+ + glyclt in the cytosol. ijo1366_ECOLI_798_GCALDD, no gene assigned.
- ADPglucose => ADP + H+ + glycogen in the cytosol. ijo1366_ECOLI_351_GLCS1, no gene assigned.
- glycogen => Branching glycogen in the cytosol. ijo1366_ECOLI_847_GLBRAN2, no gene assigned.
- Phosphate + Branching glycogen => Glucose-1-phosphate in the cytosol. ijo1366_ECOLI_578_GLCP2, no gene assigned.
- UTP + H+ + Glucose-1-phosphate => PPi + udpg in the cytosol. ijo1366_ECOLI_774_GALUi, no gene assigned.
- Branching glycogen => glycogen in the cytosol. ijo1366_ECOLI_577_GLDBRAN2, no gene assigned.
- H2O + NAD + imp => NADH + H+ + xmp in the cytosol. ijo1366_ECOLI_945_IMPD, no gene assigned.
- Maltose + malttr => D-Glucose + maltttr in the cytosol. ijo1366_ECOLI_1084_AMALT1, no gene assigned.
- Maltose + maltttr => D-Glucose + Maltopentaose in the cytosol. ijo1366_ECOLI_1085_AMALT2, no gene assigned.
- NAD + (R)-Mandelate <=> NADH + H+ + Benzoylformate in the cytosol. rxn02687, no gene assigned.
- NADP + athr-L <=> NADPH + H+ + 2aobut in the cytosol. ijo1366_ECOLI_447_ATHRDHr, no gene assigned.
- NADPH + O2 + H+ <=> NADP + H2O2 in the cytosol. NADPH:oxygen oxidoreductase, no gene assigned.
- (R)-3-Hydroxyoctadecanoyl-[acyl-carrier protein] => H2O + Trans-octadec-2-enoyl-[acyl-carrier protein] in the cytosol. ijo1366_ECOLI_209_3HAD180, no gene assigned.
- NADH + H+ + 2h3oppan <=> NAD + glyc-R in the cytosol. ijo1366_ECOLI_147_TRSARr, no gene assigned.
- 2-Octaprenyl-3-methyl-6-methoxy- 1,4-benzoquinol + 3 H2O + 2 ATP + NAD => 2-Octaprenyl-3-methyl-5-hydroxy-6-methoxy-1,4-benzoquinol + NADH + 2 ADP + 2 Phosphate + 3 H+ in the cytosol. ijo1366_ECOLI_166_OMMBLHX3, no gene assigned.
- 2-Inosose <=> H2O + D-2,3-Diketo 4-deoxy-epi-inositol in the cytosol. R05659, no gene assigned.
- NAD + 3c2hmp => NADH + H+ + 3c4mop in the cytosol. ijo1366_ECOLI_178_IPMD, no gene assigned.
- H+ + 3c4mop => CO2 + 4mop in the cytosol. ijo1366_ECOLI_180_OMCDC, no gene assigned.
- ATP + NAD => NADP + ADP + H+ in the cytosol. ijo1366_ECOLI_541_NADK, no gene assigned.
- ATP + L-Aspartate + 5aizc => ADP + Phosphate + H+ + 25aics in the cytosol. ijo1366_ECOLI_262_PRASCS, no gene assigned.
- rbflvrd + 2 cpgn => 2 Fe2+ + 2 H+ + Riboflavin + 2 cpgn-un in the cytosol. ijo1366_ECOLI_18_CPGNR3, no gene assigned.
- NAD + 3hhcoa => NADH + H+ + 3ohcoa in the cytosol. ECOLI_199_HACD2i, no gene assigned.
- 2-octadecanoyl-sn-glycerol 3-phosphate + H2O => 2 H+ + Glycerol-3-phosphate + ocdca in the cytosol. ijo1366_ECOLI_161_LPLIPAL2A180, no gene assigned.
- Glycerol-3-phosphate + mql7 => Glycerone-phosphate + Menaquinol in the cytosol. ijo1366_ECOLI_837_G3PD6, no gene assigned.
- H+ + tmao + Menaquinol => H2O + tma + mql7 in the cytosol. ijo1366_ECOLI_886_TMAOR1, no gene assigned.
- Glycerol-3-phosphate + CDP-1,2-dioctadecanoylglycerol => CMP + H+ + Phosphatidylglycerophosphate (dioctadecanoyl, n-C18:0) in the cytosol. ijo1366_ECOLI_605_PGSA180, no gene assigned.
- Glycerol-3-phosphate + CDP-1,2-didodecanoylglycerol => CMP + H+ + Phosphatidylglycerophosphate (didodecanoyl, n-C12:0) in the cytosol. ijo1366_ECOLI_593_PGSA120, no gene assigned.
- Glycerol-3-phosphate + Tetradecanoyl-phosphate (n-C14:1) => 1-tetradec-7-enoyl-sn-glycerol 3-phosphate + Phosphate + H+ in the cytosol. Acyl-phosphate:glycerol-3-phosphate acyltransferase (C14:1), no gene assigned.
- 2-Acyl-sn-glycero-3-phosphoglycerol (n-C18:0) + ATP + ocdca => PPi + AMP + Phosphatidylglycerol (dioctadecanoyl, n-C18:0) in the cytosol. ijo1366_ECOLI_117_2AGPGAT180, no gene assigned.
- NAD + altrn <=> NADH + H+ + tagur in the cytosol. ijo1366_ECOLI_394_TAGURr, no gene assigned.
- 2 5aop => 2 H2O + H+ + ppbng in the cytosol. ijo1366_ECOLI_3_PPBNGS, no gene assigned.
- NADH + H+ + 5dglcn <=> NAD + idon-L in the cytosol. ijo1366_ECOLI_266_IDOND, no gene assigned.
- ATP + CO2 + NH3 <=> ADP + 2 H+ + cbp in the cytosol. ijo1366_ECOLI_454_CBMKr, no gene assigned.
- L-Aspartate + cbp => Phosphate + H+ + cbasp in the cytosol. ijo1366_ECOLI_437_ASPCT, no gene assigned.
- H2O + dhor-S <=> H+ + cbasp in the cytosol. ijo1366_ECOLI_694_DHORTS, no gene assigned.
- cbp + orn <=> Phosphate + H+ + citr-L in the cytosol. ijo1366_ECOLI_588_OCBT, no gene assigned.
- NADPH + O2 + H+ + 5-Cholestene <=> H2O + NADP + 5,6beta-Epoxy-5beta-cholestane in the cytosol. rxn03277, no gene assigned.
- H2O + 5,6beta-Epoxy-5beta-cholestane <=> 5alpha-Cholestan-5alpha,6beta-diol in the cytosol. rxn11622, no gene assigned.
- H2O + sl26da => Succinate + 26dap-LL in the cytosol. ijo1366_ECOLI_1016_SDPDS, no gene assigned.
- 26dap-LL <=> 26dap-M in the cytosol. ijo1366_ECOLI_78_DAPE, no gene assigned.
- H+ + 26dap-M => CO2 + L-Lysine in the cytosol. ijo1366_ECOLI_80_DAPDC, no gene assigned.
- L-Lysine + H+ => CO2 + 15dap in the cytosol. ijo1366_ECOLI_879_LYSDC, no gene assigned.
- 2-Acyl-sn-glycero-3-phosphoglycerol (n-C12:0) + H2O => H+ + ddca + Glycerophosphoglycerol in the cytosol. ijo1366_ECOLI_103_LPLIPAL2G120, no gene assigned.
- H2O + Glycerophosphoglycerol => H+ + Glycerol-3-phosphate + glyc in the cytosol. ijo1366_ECOLI_781_GPDDA4, no gene assigned.
- NADH + H+ + glyald <=> NAD + glyc in the cytosol. ijo1366_ECOLI_833_ALCD19, no gene assigned.
- H2O + DL-Glyceryl 1-phosphate <=> Phosphate + glyc in the cytosol. glycerol-1-phosphate phosphohydrolase, no gene assigned.
- NADPH + H+ + dxyl5p => NADP + 2me4p in the cytosol. ijo1366_ECOLI_724_DXPRIi, no gene assigned.
- GTP => PPi + 35cgmp in the cytosol. ijo1366_R00434, no gene assigned.
- fadh2 + 2 fecrm => FAD + 2 Fe2+ + 2 H+ + 2 fecrm-un in the cytosol. Ferrichrome reductase, no gene assigned.
- NADH + H+ + 3oocoa <=> NAD + 3hocoa in the cytosol. 3-hydroxyacyl-CoA dehydrogenase (3-oxooctanoyl-CoA), no gene assigned.
- 3hocoa <=> H2O + oc2coa in the cytosol. ijo1366_ECOLI_208_ECOAH3, no gene assigned.
- NAD + udpglcur => NADH + CO2 + UDP-4-keto-pyranose in the cytosol. ijo1366_ECOLI_1105_UDPGDC, no gene assigned.
- L-Threonine => 2-Oxobutyrate + NH3 in the cytosol. ijo1366_ECOLI_1153_THRD_L, no gene assigned.
- ADP + trdrd => H2O + dadp + trdox in the cytosol. ijo1366_ECOLI_350_RNDR1, no gene assigned.
- H2O + GDP-mannose => 2 H+ + GMP + man1p in the cytosol. GDP-mannose phyrophosphatase, no gene assigned.
- man1p <=> man6p in the cytosol. Phosphomannomutase, no gene assigned.
- NADPH + H+ + 5dglcn => NADP + idon-L in the cytosol. ijo1366_ECOLI_267_IDOND2, no gene assigned.
- fadh2 + 2 Generic ferrioxamine-Fe-III => FAD + 2 Fe2+ + 2 H+ + 2 feoxam-un in the cytosol. Ferroxamine reductase, no gene assigned.
- rbflvrd + 2 fe3hox => 2 Fe2+ + 2 H+ + Riboflavin + 2 fe3hox-un in the cytosol. ECOLI_21_FE3HOXR3, no gene assigned.
- 2 NADH + 2 H+ + 4-Nitroquinoline 1-oxide <=> H2O + 2 NAD + 4-Hydroxyaminoquinoline N-oxide in the cytosol. NADH:4-nitroquinoline-N-oxide oxidoreductase, no gene assigned.
- xyl-D <=> xylu-D in the cytosol. ijo1366_ECOLI_1165_XYLI1, no gene assigned.
- ATP + udp <=> ADP + UTP in the cytosol. ijo1366_ECOLI_570_NDPK2, no gene assigned.
- H2O + N-(Aminomethyl)urea <=> NH3 + N-(Hydroxymethyl)urea in the cytosol. N-(Aminomethyl)urea aminohydrolase, no gene assigned.
- 2 H+ + cbm => CO2 + NH3 in the cytosol. Carbamate deaminase, no gene assigned.
- (S)-3-Hydroxyoctadecanoyl-CoA <=> H2O + Trans-Octadec-2-enoyl-CoA in the cytosol. ijo1366_ECOLI_212_ECOAH8, no gene assigned.
- FAD + stcoa <=> fadh2 + Trans-Octadec-2-enoyl-CoA in the cytosol. ijo1366_ECOLI_743_ACOAD8f, no gene assigned.
- ATP + L-Aspartate <=> ADP + 4-Phospho-L-aspartate in the cytosol. ijo1366_ECOLI_436_ASPK, no gene assigned.
- NADP + Phosphate + aspsa <=> NADPH + H+ + 4-Phospho-L-aspartate in the cytosol. ijo1366_ECOLI_444_ASAD, no gene assigned.
- dtdpglu => H2O + dtdp4d6dg in the cytosol. ijo1366_ECOLI_715_TDPGDH, no gene assigned.
- H2O + Methylenediurea <=> NH3 + N-(Carboxyaminomethyl)urea in the cytosol. Methylenediurea aminohydrolase, no gene assigned.
- H2O + methf => H+ + 5-Formyltetrahydrofolate in the cytosol. ijo1366_R02300, no gene assigned.
- glcur <=> fruur in the cytosol. ijo1366_ECOLI_816_GUI1, no gene assigned.
- H2O + Hexadecanoyl-phosphate (n-C16:1) => Phosphate + 2 H+ + Hexadecenoate (n-C16:1) in the cytosol. Acylphosphatase (C16:1), no gene assigned.
- 2-Acyl-sn-glycero-3-phosphoglycerol (n-C16:1) + ATP + Hexadecenoate (n-C16:1) => PPi + AMP + Phosphatidylglycerol (dihexadec-9-enoyl, n-C16:1) in the cytosol. ijo1366_ECOLI_114_2AGPGAT161, no gene assigned.
- rbflvrd + 2 fecrm => 2 Fe2+ + 2 H+ + Riboflavin + 2 fecrm-un in the cytosol. ECOLI_23_FECRMR3, no gene assigned.
- H2O + acgam6p => Acetate + gam6p in the cytosol. ijo1366_ECOLI_315_AGDC, no gene assigned.
- 2 H2O + 2 H+ + alltt => CO2 + urdglyc + 2 NH3 in the cytosol. ijo1366_ECOLI_391_ALLTAMH, no gene assigned.
- H2O + NAD + betald => NADH + 2 H+ + glyb in the cytosol. ijo1366_ECOLI_575_BETALDHx, no gene assigned.
- trdrd + L-methionine-R-sulfoxide; C15998 => H2O + L-Methionine + trdox in the cytosol. L-methionine-R-sulfoxide reductase, no gene assigned.
- NADP + Pregnenolone <=> NADPH + H+ + Progesterone in the cytosol. Pregnenolone:NADP+ 3-oxidoreductase, no gene assigned.
- H2O + NAD + pacald => NADH + 2 H+ + pac in the cytosol. ECOLI_968_ALDD19x, no gene assigned.
- ATP + H+ + 23dhb => PPi + 23dhba in the cytosol. ijo1366_ECOLI_66_DHBS, no gene assigned.
- 3-phosphoadenylylsulfate + chol => Adenosine 3-5-bisphosphate + H+ + Choline sulfate in the cytosol. 3'-Phosphoadenylylsulfate:choline sulfotransferase, no gene assigned.
- H+ + (R)-4'-Phosphopantothenoyl-L-cysteine => CO2 + pan4p in the cytosol. ijo1366_ECOLI_260_PPCDC, no gene assigned.
- ATP + H+ + pan4p => PPi + dpcoa in the cytosol. ijo1366_ECOLI_521_PTPATi, no gene assigned.
- ATP + dpcoa => ADP + CoA + H+ in the cytosol. ijo1366_ECOLI_474_DPCOAK, no gene assigned.
- H2O + cis-2-Methylaconitate <=> micit in the cytosol. 2-methylisocitrate dehydratase, no gene assigned.
- NADH + H+ + lald-D <=> NAD + 12ppd-R in the cytosol. ijo1366_ECOLI_877_LCARR, no gene assigned.
- ATP + L-Serine + H+ <=> PPi + L-seryl-AMP in the cytosol. ijo1366_ECOLI_522_SERASr, no gene assigned.
- 4-Carboxy-4-hydroxy-2-oxoadipate <=> H2O + 4-Carboxy-2-oxo-3-hexenedioate in the cytosol. 4-Carboxy-4-hydroxy-2-oxoadipate hydro-lyase, no gene assigned.
- H2O + H+ + Deoxycytidine => Deoxyuridine + NH3 in the cytosol. ijo1366_ECOLI_675_DCYTD, no gene assigned.
- O2 + 2,3-dihydroxicinnamic acid => H+ + 2-hydroxy-6-ketononatrienedioate in the cytosol. ijo1366_ECOLI_690_DHCINDO, no gene assigned.
- NADPH + O2 + H+ + 3beta-Hydroxy-4beta-methyl-5alpha-cholest-7-ene-4alpha-carbaldehyde <=> H2O + NADP + 3beta-Hydroxy-4beta-methyl-5alpha-cholest-7-ene-4alpha-carboxylate in the cytosol. 4,4-dimethyl-5a-cholest-7-en-3b-ol,hydrogen-donor:oxygen, no gene assigned.
- H2O + dhpmp => Phosphate + dhnpt in the cytosol. ijo1366_ECOLI_697_DNMPPA, no gene assigned.
- H2O + um4p => D-Alanine + ugmd in the cytosol. ijo1366_ECOLI_1033_UM4PCP, no gene assigned.
- ATP + 2 D-Alanine <=> ADP + Phosphate + H+ + alaala in the cytosol. ijo1366_ECOLI_5_ALAALAr, no gene assigned.
- NADP + UDP-L-rhamnose <=> NADPH + H+ + UDP-4-oxo-6-deoxy-D-glucose in the cytosol. rxn02735, no gene assigned.
- FAD + ddcacoa <=> fadh2 + dd2coa in the cytosol. ijo1366_ECOLI_680_ACOAD5f, no gene assigned.
- ATP + 4ahmmp => ADP + H+ + 4ampm in the cytosol. ijo1366_ECOLI_250_HMPK1, no gene assigned.
- H2O + adprib => AMP + 2 H+ + ribose-5-phosphate in the cytosol. ijo1366_ECOLI_357_ADPRDP, no gene assigned.
- adphep-LD + Glucosyl-glucosyl-galactosyl-glucosyl-inner core oligosaccharide lipid A => ADP + H+ + Core oligosaccharide lipid A in the cytosol. ijo1366_ECOLI_353_HEPT4, no gene assigned.
- acnam => Pyruvate + acmana in the cytosol. ijo1366_ECOLI_320_ACNML, no gene assigned.
- ATP + acmana => ADP + H+ + acmanap in the cytosol. ijo1366_ECOLI_317_AMANK, no gene assigned.
- ATP + L-Tyrosine + L-Cysteine + dxyl5p => 4hba + H2O + CO2 + PPi + AMP + L-Alanine + H+ + 4mpetz in the cytosol. ECOLI_462_THZPSN, no gene assigned.
- L-Serine + CDP-1,2-didodecanoylglycerol => CMP + H+ + Phosphatidylserine (didodecanoyl, n-C12:0) in the cytosol. ijo1366_ECOLI_595_PSSA120, no gene assigned.
- NADP + hom-L <=> NADPH + H+ + aspsa in the cytosol. ijo1366_ECOLI_1051_HSDy, no gene assigned.
- ATP + lipoate => PPi + lipoamp in the cytosol. ijo1366_R07770, no gene assigned.
- ATP + man => ADP + H+ + man6p in the cytosol. ijo1366_ECOLI_539_HEX4, no gene assigned.
- NAD + (S)-3-(Imidazol-5-yl)lactate <=> NADH + H+ + Imidazole pyruvate in the cytosol. (S)-3-(Imidazol-5-yl)lactate:NAD+ oxidoreductase, no gene assigned.
- NADP + (S)-3-(Imidazol-5-yl)lactate <=> NADPH + H+ + Imidazole pyruvate in the cytosol. (S)-3-(Imidazol-5-yl)lactate:NADP+ oxidoreductase, no gene assigned.
- L-Serine + CDP-1,2-ditetradecanoylglycerol => CMP + H+ + Phosphatidylserine (ditetradecanoyl, n-C14:0) in the cytosol. ijo1366_ECOLI_613_PSSA140, no gene assigned.
- H2O + ATP => PPi + AMP + H+ in the cytosol. ijo1366_ECOLI_525_NTPP6, no gene assigned.
- NADH + FAD + H+ => NAD + fadh2 in the cytosol. ijo1366_ECOLI_737_FADRx, no gene assigned.
- L-Serine + Pyrazole <=> H2O + beta-Pyrazol-1-ylalanine in the cytosol. L-Serine hydro-lyase (adding pyrazole), no gene assigned.
- xu5p-L => L-ribulose-5-phosphate in the cytosol. ijo1366_ECOLI_1164_X5PL3E, no gene assigned.
- H+ + orn => CO2 + Putrescine in the cytosol. ijo1366_ECOLI_922_ORNDC, no gene assigned.
- H2O + GTP => PPi + Cyclic pyranopterin monophosphate; C18239 in the cytosol. Cyclic pyranopterin monophosphate synthase, no gene assigned.
- NADPH + O2 + H+ + 4crsol <=> H2O + NADP + 4-Methylcatechol in the cytosol. 4-Cresol,NADPH:oxogen oxidoreductase (2-hydroxylating), no gene assigned.
- ATP + 4mhetz => ADP + H+ + 4mpetz in the cytosol. ijo1366_ECOLI_256_HETZK, no gene assigned.
- 2 H+ + fadh2 + SufBCD with two bound [2Fe-2S] clusters => FAD + SufBCD with bound [4Fe-4S] cluster in the cytosol. SUF [4Fe-4S] Reduction, no gene assigned.
- NAD + 3hdcoa => NADH + H+ + 3odcoa in the cytosol. ECOLI_193_HACD4i, no gene assigned.
- CoA + 3odcoa => Acetyl-CoA + occoa in the cytosol. ECOLI_226_KAT4, no gene assigned.
- H2O + occoa => CoA + H+ + octa in the cytosol. ijo1366_ECOLI_982_FACOAE80, no gene assigned.
- H2O + N-Acetyl-D-glucosamine(anhydrous)N-Acetylmuramic acid => N-Acetyl-D-glucosamine + anhm in the cytosol. ijo1366_ECOLI_404_AGMH, no gene assigned.
- H2O + imp => Phosphate + ins in the cytosol. ijo1366_ECOLI_944_NTD11, no gene assigned.
- O2 + ins <=> H2O + 9-Riburonosylhypoxanthine in the cytosol. Nucleoside:oxygen 5'-oxidoreductase, no gene assigned.
- O2 + 2 ins <=> 2 H2O + 2 5'-Oxoinosine in the cytosol. Nucleoside:oxygen 5'-oxidoreductase, no gene assigned.
- NAD + galctn-L => NADH + H+ + tagur in the cytosol. L-galactonate oxidoreductase, no gene assigned.
- (R)-3-hydroxy-cis-vacc-11-enoyl-[acyl-carrier protein] => H2O + Trans-3-cis-11-vacceoyl-[acyl-carrier protein] in the cytosol. ijo1366_ECOLI_192_3HAD181, no gene assigned.
- NADPH + H+ + Trans-3-cis-11-vacceoyl-[acyl-carrier protein] => NADP + Cis-octadec-11-enoyl-[acyl-carrier protein] (n-C18:1) in the cytosol. ijo1366_ECOLI_908_EAR181y, no gene assigned.
- NADH + H+ + 2 no => H2O + NAD + n2o in the cytosol. ijo1366_ECOLI_891_NHFRBO, no gene assigned.
- 3c2hmp <=> H2O + 2ippm in the cytosol. ijo1366_ECOLI_179_IPPMIa, no gene assigned.
- 2,5-Diamino-6-(ribosylamino)-4-(3H)-pyrimidinone 5'-phosphate + H2O + H+ => 5apru + NH3 in the cytosol. ijo1366_ECOLI_77_DHPPDA2, no gene assigned.
- NADPH + H+ + 5apru => NADP + 5aprbu in the cytosol. ijo1366_ECOLI_265_APRAUR, no gene assigned.
- H2O + 5aprbu => Phosphate + 4r5au in the cytosol. ijo1366_ECOLI_264_PMDPHT, no gene assigned.
- 4r5au + db4p => 2 H2O + Phosphate + dmlz in the cytosol. ijo1366_ECOLI_261_RBFSa, no gene assigned.
- 2 dmlz => Riboflavin + 4r5au in the cytosol. ijo1366_ECOLI_19_RBFSb, no gene assigned.
- H+ + orot5p => CO2 + ump in the cytosol. ijo1366_ECOLI_923_OMPDC, no gene assigned.
- NADP + PPi + AMP + Benzaldehyde <=> ATP + NADPH + H+ + Benzoate in the cytosol. aromatic aldehyde:NADP+ oxidoreductase (ATP-forming), no gene assigned.
- H+ + crn <=> H2O + 4-(Trimethylammonio)but-2-enoate in the cytosol. L-Carnitine hydro-lyase, no gene assigned.
- ATP + gdp => AMP + H+ + ppgpp in the cytosol. ijo1366_ECOLI_493_GDPDPK, no gene assigned.
- H2O + ppgpp => PPi + gdp in the cytosol. ijo1366_ECOLI_1005_PPGPPDP, no gene assigned.
- dtdpglu <=> dTDP-galactose in the cytosol. dTDPglucose 4-epimerase, no gene assigned.
- NAD + 3hbcoa => NADH + H+ + aacoa in the cytosol. ECOLI_186_HACD1i, no gene assigned.
- athr-L => Glycine + Acetaldehyde in the cytosol. ijo1366_ECOLI_446_THRA2i, no gene assigned.
- L-Serine + Selenohomocysteine => H2O + Selenocystathionine in the cytosol. L-Serine hydro-lyase (adding homocysteine), no gene assigned.
- uacmamu + Undecaprenyl diphospho N-acetyl-glucosamine => udp + H+ + Undecaprenyl-diphospho-N-acetylglucosamine-N-acetylmannosaminuronate in the cytosol. ijo1366_ECOLI_1159_ACMAMUT, no gene assigned.
- H2O + NAD + L-Serine <=> NADH + NH3 + H+ + hpyr in the cytosol. L-serine:NAD+ oxidoreductase (deaminating), no gene assigned.
- NADH + H+ + hpyr => NAD + glyc-R in the cytosol. ijo1366_ECOLI_875_HPYRRx, no gene assigned.
- 2-Dehydro-L-gulonate + NADH + H+ => NAD + glcn in the cytosol. 2-Dehydro-L-gulonate reductase to gluconate (NADH), no gene assigned.
- ATP + glcn => ADP + H+ + 6pgc in the cytosol. ijo1366_ECOLI_496_GNK, no gene assigned.
- H2O + O2 + 2,5-Dihydroxypyridine => for + Maleamate in the cytosol. 2,5-Dihydroxypyridine:oxygen 5,6-oxidoreductase, no gene assigned.
- L-Threonine <=> D-Threonine in the cytosol. L-Threonine racemase, no gene assigned.
- H2O + acon-C <=> icit in the cytosol. ijo1366_ECOLI_321_ACONTb, no gene assigned.
- icit => Succinate + glx in the cytosol. ijo1366_ECOLI_1056_ICL, no gene assigned.
- NAD + L-Malate => NADH + CO2 + Pyruvate in the cytosol. ijo1366_ECOLI_1078_ME1, no gene assigned.
- ru5p-D => for + H+ + db4p in the cytosol. ijo1366_ECOLI_1137_DB4PS, no gene assigned.
- Phosphate + Nebularine <=> Ribose 1-phosphate + Purine in the cytosol. Purine nucleoside:orthophosphate ribosyltransferase, no gene assigned.
- NADH + H+ + 3otdcoa <=> NAD + 3htdcoa in the cytosol. 3-hydroxyacyl-CoA dehydrogenase (3-oxotetradecanoyl-CoA), no gene assigned.
- H2O + O2 + aact => H2O2 + mthgxl + NH3 in the cytosol. ijo1366_ECOLI_284_AACTOOR, no gene assigned.
- ATP + CoA + sucbz => PPi + AMP + sbzcoa in the cytosol. ijo1366_ECOLI_460_SUCBZL, no gene assigned.
- 3-Hydroxyanthranilate <=> CO2 + o-Aminophenol in the cytosol. rxn01931, no gene assigned.
- Hydroxymethylbilane => H2O + UroporphyrinogenIII in the cytosol. ijo1366_ECOLI_1048_UPP3S, no gene assigned.
- 4 H+ + UroporphyrinogenIII => 4 CO2 + cpppg3 in the cytosol. ijo1366_ECOLI_39_UPPDC1, no gene assigned.
- ru5p-D <=> ara5p in the cytosol. ijo1366_ECOLI_1138_A5PISO, no gene assigned.
- ATP + PPi <=> ADP + Triphosphate in the cytosol. Polyphosphate kinase, no gene assigned.
- H2O + GTP => PPi + H+ + GMP in the cytosol. ijo1366_ECOLI_864_NTPP2, no gene assigned.
- L-Cysteine + O-Succinyl-L-homoserine => Succinate + Cystathionine in the cytosol. O-Succinyl-L-homoserine succinate-lyase (adding cysteine), no gene assigned.
- H2O + Octadecanoyl-phosphate (n-C18:1) => Phosphate + 2 H+ + Octadecenoate (n-C18:1) in the cytosol. Acylphosphatase (C18:1), no gene assigned.
- 2-Acyl-sn-glycero-3-phosphoglycerol (n-C18:1) + ATP + Octadecenoate (n-C18:1) => PPi + AMP + Phosphatidylglycerol (dioctadec-11-enoyl, n-C18:1) in the cytosol. ijo1366_ECOLI_120_2AGPGAT181, no gene assigned.
- H2O + GTP => for + H+ + ahdt in the cytosol. ijo1366_ECOLI_862_GTPCI, no gene assigned.
- 3 H2O + feenter => 3 2,3-dihydroxybenzoylserine + 3 H+ + fe3 in the cytosol. ijo1366_ECOLI_757_ENTERES2, no gene assigned.
- H2O + NAD + lald-L => NADH + 2 H+ + lac-L in the cytosol. ijo1366_ECOLI_951_LCADi, no gene assigned.
- 2-Acyl-sn-glycero-3-phosphoethanolamine (n-C14:1) + H2O => H+ + g3pe + Tetradecenoate (n-C14:1) in the cytosol. ijo1366_ECOLI_88_LPLIPAL2E141, no gene assigned.
- H2O + Tetradecenoyl-CoA (n-C14:1CoA) => CoA + H+ + Tetradecenoate (n-C14:1) in the cytosol. ijo1366_ECOLI_1023_FACOAE141, no gene assigned.
- Isobutyryl-CoA <=> btcoa in the cytosol. 2-Methylpropanoyl-CoA CoA-carbonylmutase, no gene assigned.
- FAD + btcoa <=> b2coa + fadh2 in the cytosol. ijo1366_ECOLI_580_ACOAD1f, no gene assigned.
- NADPH + H2O2 + H+ => 2 H2O + NADP in the cytosol. NADPH:hydrogen-peroxide oxidoreductase, no gene assigned.
- NADP + sbt-D <=> NADPH + H+ + L-Sorbose in the cytosol. D-glucitol:NADP+ oxidoreductase, no gene assigned.
- O2 + L-Sorbose <=> H2O2 + 5-Dehydro-D-fructose in the cytosol. L-Sorbose:oxygen 5-oxidoreductase, no gene assigned.
- NADP + Mevalonic acid <=> NADPH + H+ + Mevaldate in the cytosol. (R)-Mevalonate:NADP+ oxidoreductase, no gene assigned.
- H2O + 3alpha,12alpha-Dihydroxy-5beta-chol-6-enoate => Cholate in the cytosol. rxn02016, no gene assigned.
- NAD + Indan-1-ol <=> NADH + H+ + Indanone in the cytosol. Indan-1-ol:NAD+ 1-oxidoreductase, no gene assigned.
- 2 ATP + H+ => PPi + AppppA in the cytosol. Ap4A synthetase, no gene assigned.
- H2O + AppppA => 2 ADP + 2 H+ in the cytosol. ijo1366_ECOLI_415_AP4AH, no gene assigned.
- NADH + H+ + 23doguln => NAD + 3dhguln in the cytosol. 2,3 dioxo-L-gulonate reductase, no gene assigned.
- NADH + H+ + 3-Sulfopyruvate <=> NAD + 3-Sulfolactate in the cytosol. 3-sulfolactate:NAD+ oxidoreductase, no gene assigned.
- 2-tetradecanoyl-sn-glycerol 3-phosphate + H2O => 2 H+ + Glycerol-3-phosphate + ttdca in the cytosol. ijo1366_ECOLI_177_LPLIPAL2A140, no gene assigned.
- H2O + 23dhacoa <=> 3hadpcoa in the cytosol. 2,3-dehydroadipyl-CoA hydratase, no gene assigned.
- NAD + 3hadpcoa <=> NADH + H+ + oxadpcoa in the cytosol. 3-hydroxyadipyl-CoA dehydrogenase (NAD+), no gene assigned.
- Oxaloglutarate <=> CO2 + 2-Oxoadipate in the cytosol. non-enzymatic reaction, mitochondrial, no gene assigned.
- H2O + NADP + Gamma-glutamyl-gamma-butyraldehyde <=> NADPH + 2 H+ + Gamma-glutamyl-gamma aminobutyric acid in the cytosol. ijo1366_ECOLI_811_GGGABADr, no gene assigned.
- FAD + Palmitoyl-CoA <=> fadh2 + hdcoa in the cytosol. ijo1366_ECOLI_741_ACOAD7f, no gene assigned.
- dtdprmn + Kdo-phospho-heptosyl-phospho-heptosyl-heptosyl-kdo2-lipidA => H+ + dTDP + Inner core oligosaccharide lipid A (E coli) in the cytosol. ijo1366_ECOLI_716_RHAT1, no gene assigned.
- NADH + H+ + acetol => NAD + 12ppd-R in the cytosol. ijo1366_ECOLI_310_ALR4x, no gene assigned.
- NADPH + H+ + Q => NADP + QH2 in the cytosol. ijo1366_ECOLI_906_NADPHQR2, no gene assigned.
- 2 O2 + QH2 => 2 H+ + Q + 2 O2- in the cytosol. ijo1366_ECOLI_36_QMO2, no gene assigned.